One subsystem of Path2Models BMID000000142830, a genome-scale metabolic model of Rickettsia prowazekii str. Breinl: 2 reactions and 1 gene.
The model assigns no subsystems; reactions are grouped by the KEGG pathway of their KEGG reaction, so a group may be only a fragment of its pathway. Arrows are two-way because the pipeline did not curate directions.

1. 3'-Phospho-5'-adenylyl sulfate 3'-phosphohydrolase, EC 3.1.3.7
   H2O + 3'-phosphoadenosine-5'-phosphosulfate <-> adenosine 5'-phosphosulfate + phosphate  (intracellular)
   Genes: H375_3170
   KEGG R00508

2. ATP:adenylylsulfate 3'-phosphotransferase, EC 2.7.1.25
   H(+) + 3'-phosphoadenosine-5'-phosphosulfate + ADP <-> adenosine 5'-phosphosulfate + ATP  (intracellular)
   Genes: H375_3170
   KEGG R00509

Subsystem: Sulfur metabolism